AGORA2 Staphylococcus lugdunensis M23590: Inositol phosphate metabolism
Organism: Staphylococcus lugdunensis M23590
6 reactions and 5 genes.

- ATP + myo-inositol 1,3,4,6-tetrakisphosphate(8-) -> ADP + H+ + myo-inositol 1,3,4,5,6-pentakisphosphate(10-) in the cytosol. ATP:1D-Myo-Inositol-1, 3, 4, 6-Tetrakisphosphate 5-Phosphotransferase (EC 2.7.1.140), encoded by HMPREF0790_RS06230 or WP_002460009.1.
- H2O + myo-inositol hexakisphosphate(12-) <-> myo-inositol 1,3,4,5,6-pentakisphosphate(10-) + phosphate in the cytosol. myo-Inositol-hexakisphosphate 6-phosphohydrolase, encoded by HMPREF0790_RS00640.
- H2O + 1D-myo-inositol 1-phosphate(2-) -> myo-inositol + phosphate in the cytosol. Myo-Inositol 1-Phosphatase (EC 3.1.3.25), encoded by HMPREF0790_RS03375.
- H2O + 1D-myo-inositol 3-phosphate(2-) -> myo-inositol + phosphate in the cytosol. Myo-Inositol 3-Phosphatase (EC 3.1.3.25), encoded by HMPREF0790_RS03375.
- H2O + 1D-myo-inositol 4-phosphate(2-) -> myo-inositol + phosphate in the cytosol. Myo-Inositol 4-Phosphatase (EC 3.1.3.25), encoded by HMPREF0790_RS03375.
- ATP + 1-phosphatidyl-1D-myo-inositol 4-phosphate(3-) <-> ADP + H+ + phosphatidylinositol 4,5-bisphosphate in the cytosol. ATP:1-phosphatidyl-1D-myo-inositol-4-phosphate 5-phosphotransferase, encoded by AL499_RS01245.